ROS detoxification in Bdellovibrio bacteriovorus SSB218315
Subsystem of AGORA2 Bdellovibrio bacteriovorus SSB218315, a genome-scale metabolic model of Bdellovibrio bacteriovorus SSB218315, version 2.01. It holds 3 reactions and 8 genes.

1. Superoxide Dismutase (SPODM), EC 1.15.1.1
   2 proton + 2 superoxide -> Hydrogen peroxide + O2  (cytosol)
   Genes: (B9G79_RS07175 or B9G79_RS01500) or (B9G79_RS11755 or B9G79_RS16845)

2. hydrogen peroxide reductase (thioredoxin) (THIORDXi), EC 1.11.1.7
   Hydrogen peroxide + Reduced thioredoxin -> 2 Water + Oxidized thioredoxin  (cytosol)
   Genes: B9G79_RS17435 or B9G79_RS06925

3. Hydrogen-Peroxide:Hydrogen-Peroxide Oxidoreductase Ec:1.11.1.6 (r0010)
   2 Hydrogen peroxide -> 2 Water + O2  (cytosol)
   Genes: B9G79_RS14520 or B9G79_RS12940

Genes: B9G79_RS07175, B9G79_RS01500, B9G79_RS11755, B9G79_RS16845, B9G79_RS17435, B9G79_RS06925, B9G79_RS14520, B9G79_RS12940